Ethylbenzene degradation in Bacillus halodurans (strain ATCC BAA-125 / DSM 18197 / FERM 7344 / JCM 9153 / C-125)
Subsystem of Path2Models BMID000000140365, a genome-scale metabolic model of Bacillus halodurans (strain ATCC BAA-125 / DSM 18197 / FERM 7344 / JCM 9153 / C-125). It holds 1 reaction and 1 gene.
The model assigns no subsystems; reactions are grouped by the KEGG pathway of their KEGG reaction, so a group may be only a fragment of its pathway. Arrows are two-way because the pipeline did not curate directions.

reaction | equation | compartment | EC | gene rule | PMID
MNXR59866_i: R05506 | CoA + 3-oxo-3-phenylpropionyl-CoA <=> acetyl-CoA(4-) + benzoyl-CoA | intracellular | 2.3.1.-, 2.3.1.16 | BH3487 | -